Pantothenate and CoA biosynthesis in Olsenella sp. An290
Subsystem of 1965625.0 (lanl/friendlyNets), a genome-scale metabolic model of Olsenella sp. An290. It holds 12 reactions and 9 genes.
The model file names no subsystems; reactions are grouped by the subsystem or pathway that their identifiers have in BiGG, VMH, KEGG or MetaCyc, so a group may be only a fragment of its pathway.

1. ATP:pantothenate 4'-phosphotransferase, EC 2.7.1.33
   PAN + ATP -> ADP + H+ + 4-phosphopantothenate  (cytosol)
   Genes: WP_087321527.1 or WP_239378322.1

2. (R)-4'-Phosphopantothenate:L-cysteine ligase, EC 6.3.2.5
   CTP + L-Cysteine + 4-phosphopantothenate -> (R)-4'-Phosphopantothenoyl-L-cysteine + PPi + CMP + 2 H+  (cytosol)
   Genes: WP_087320032.1

3. N-[(R)-4'-Phosphopantothenoyl]-L-cysteine carboxy-lyase, EC 4.1.1.36
   H+ + (R)-4'-Phosphopantothenoyl-L-cysteine -> CO2 + Phosphopantetheine  (cytosol)
   Genes: WP_087320032.1

4. ATP:pantetheine-4'-phosphate adenylyltransferase, EC 2.7.7.3
   Phosphopantetheine + ATP -> PPi + Dephospho-CoA  (cytosol)
   Genes: WP_087320246.1

5. ATP:dephospho-CoA 3'-phosphotransferase, EC 2.7.1.24
   Dephospho-CoA + ATP -> ADP + CoA + H+  (cytosol)
   Genes: WP_158094463.1

6. (R)-4'-Phosphopantothenate:L-cysteine ligase, EC 6.3.2.5, 6.3.2.51
   ATP + L-Cysteine + 4-phosphopantothenate -> PPi + AMP + 2 H+ + (R)-4'-Phosphopantothenoyl-L-cysteine  (cytosol)
   Genes: WP_087320032.1

7. ATP:pantothenate 4'-phosphotransferase, EC 2.7.1.33
   N-Pantothenoylcysteine + ATP -> ADP + H+ + (R)-4'-Phosphopantothenoyl-L-cysteine  (cytosol)
   Genes: WP_087321527.1 or WP_239378322.1

8. (R)-Pantoate:NADP+ 2-oxidoreductase, EC 1.1.1.169
   Pantoate + NADP <-> 2-Dehydropantoate + NADPH + H+  (cytosol)
   Genes: WP_087322551.1

9. ATP:pantothenate 4'-phosphotransferase, EC 2.7.1.33, 2.7.1.34
   Pantetheine + ATP -> ADP + H+ + Phosphopantetheine  (cytosol)
   Genes: WP_087321527.1 or WP_239378322.1

10. 2,3-Dihydroxy-3-methylbutanoate:NADP+ oxidoreductase (isomerizing), EC 1.1.1.86
   ALCTT + NADPH + H+ <-> NADP + 2,3-Dihydroxy-isovalerate  (cytosol)
   Genes: WP_087320670.1

11. 2,3-Dihydroxy-3-methylbutanoate hydro-lyase, EC 4.2.1.9
   2,3-Dihydroxy-isovalerate -> 3-Methyl-2-oxobutanoate + H2O  (cytosol)
   Genes: WP_087322688.1 or WP_087320679.1

12. CoA:apo-[acyl-carrier-protein] pantetheinephosphotransferase, EC 2.7.8.-, 2.7.8.7
   CoA + apo-ACP -> Adenosine 3-5-bisphosphate + ACP  (cytosol)

Genes: WP_087320032.1, WP_087322688.1, WP_087320679.1, WP_158094463.1, WP_087320246.1, WP_087321527.1, WP_239378322.1, WP_087322551.1, WP_087320670.1